# Virion - Bacteriophage lambda - Salmonella enterica subsp. enterica serovar Typhimurium U288
KEGG pathway setu03258
Organism: Salmonella enterica subsp. enterica serovar Typhimurium U288 (Prokaryotes > Bacteria > Enterobacteria > Salmonella)
Projected from a reference pathway through KEGG orthologs, so not all of it need apply to this organism.
Only part of this genome's gene assignments is listed here.
Class: Genetic Information Processing > Information processing in viruses

Genes
* STU288_09330: putative phage tail fiber protein K [K26975]
* STU288_09325: Tail assembly protein I [K26976]
